# Nucleotide excision repair - Wolbachia endosymbiont of Drosophila willistoni
KEGG pathway wenw03420
Organism: Wolbachia endosymbiont of Drosophila willistoni (Prokaryotes > Bacteria > Alphaproteobacteria > Wolbachia)
Projected from a reference pathway through KEGG orthologs, so not all of it need apply to this organism.
Only part of this genome's gene assignments is listed here.
Class: Genetic Information Processing > Replication and repair

Genes:
  ligA (ABL518_05810): DNA ligase (NAD+) [K01972; EC 6.5.1.2]
  uvrB (ABL518_06085): excinuclease ABC subunit B [K03702]
